Sulfur metabolism in Mycobacterium rhodesiae JS60
Subsystem of EMBL GEMs Mycobacterium rhodesiae JS60, a genome-scale metabolic model of Mycobacterium rhodesiae JS60. It holds 4 reactions and 4 genes.
The model file names no subsystems; reactions are grouped by the subsystem or pathway that their identifiers have in BiGG, VMH, KEGG or MetaCyc, so a group may be only a fragment of its pathway.

1. FMNH2 dependent monooxygenase (FDMOtau)
   Reduced FMN + O2 + Taurine → Aminoacetaldehyde + FMN + H+ + H2O + Sulfite  (cytosol)
   Genes: WP_005144342.1

2. Aminoacetaldehyde oxidation (ALDD31)
   Aminoacetaldehyde + H2O + Nicotinamide adenine dinucleotide → Glycine + 2 H+ + Nicotinamide adenine dinucleotide - reduced  (cytosol)
   Genes: WP_005140069.1

3. MSHAMID
   H2O + Bimane conjugated mycothiol (mtb) → 1D-myo-inositol 2-deoxy-D-glucopyranoside + Acetyl-cystine-bimane  (cytosol)
   Genes: WP_005144128.1

4. Mycothiol synthase (MSHS)
   Acetyl-CoA + Cys-1D-myo-inositol 2-deoxy-D-glucopyranoside → Coenzyme A + Mycothiol (reduced)  (cytosol)
   Genes: WP_005139223.1

Genes: WP_005140069.1, WP_005144342.1, WP_005144128.1, WP_005139223.1